One subsystem of Path2Models BMID000000142732, a genome-scale metabolic model of butyrate-producing bacterium SM4/1: 14 reactions and 5 genes.
The model assigns no subsystems; reactions are grouped by the KEGG pathway of their KEGG reaction, so a group may be only a fragment of its pathway. Arrows are two-way because the pipeline did not curate directions.

1. R03898, EC 4.2.1.35
   H2O + citraconate(2-) <-> D-erythro-3-methylmalate(2-)  (intracellular)
   Genes: CL3_34620

2. (2R,3S)-3-methylmalate:NAD+ oxidoreductase, EC 1.1.1.85, 1.1.1.n5
   NADH(2-) + CO(2) + 2-oxobutanoate <-> D-erythro-3-methylmalate(2-) + NAD(+)  (intracellular)
   Genes: CL3_31370

3. 3-Isopropylmalate:NAD+ oxidoreductase, EC 1.1.1.85
   H(+) + NADH(2-) + (2S)-2-isopropyl-3-oxosuccinate(2-) <-> NAD(+) + (2R,3S)-3-isopropylmalate(2-)  (intracellular)
   Genes: CL3_31370

4. 3-Isopropylmalate hydro-lyase, EC 4.2.1.33
   (2R,3S)-3-isopropylmalate(2-) <-> 2-isopropylmaleate(2-) + H2O  (intracellular)
   Genes: CL3_34620

5. 2-Isopropylmalate hydro-lyase, EC 4.2.1.33
   (2S)-2-isopropylmalate(2-) <-> 2-isopropylmaleate(2-) + H2O  (intracellular)
   Genes: CL3_34620

6. acetyl-CoA:3-methyl-2-oxobutanoate C-acetyltransferase (thioester-hydrolysing, carboxymethyl-forming), EC 2.3.3.13, 4.1.3.12
   H2O + acetyl-CoA(4-) + 3-methyl-2-oxobutanoate <-> H(+) + CoA + (2S)-2-isopropylmalate(2-)  (intracellular)
   Genes: CL3_08410

7. 2-Acetolactate methylmutase, EC 1.1.1.86, 5.4.99.3
   3-hydroxy-3-methyl-2-oxobutanoate <-> 2-acetyllactate  (intracellular)
   Genes: CL3_34650

8. pyruvate:pyruvate acetaldehydetransferase (decarboxylating), EC 2.2.1.6, 4.1.3.18
   H(+) + 2 pyruvate <-> CO(2) + 2-acetyllactate  (intracellular)
   Genes: CL3_34660

9. pyruvate:2-oxobutanoate acetaldehydetransferase (decarboxylating), EC 2.2.1.6, 4.1.3.18
   H(+) + 2-oxobutanoate + pyruvate <-> (S)-2-hydroxy-2-ethyl-3-oxobutanoate + CO(2)  (intracellular)
   Genes: CL3_34660

10. (S)-2-Aceto-2-hydroxybutanoate:NADP+ oxidoreductase (isomerizing), EC 1.1.1.86, 5.4.99.3
   (S)-2-hydroxy-2-ethyl-3-oxobutanoate <-> (R)-3-hydroxy-3-methyl-2-oxopentanoate  (intracellular)
   Genes: CL3_34650

11. (R)-2,3-Dihydroxy-3-methylpentanoate:NADP+ oxidoreductase (isomerizing), EC 1.1.1.86
   H(+) + (R)-3-hydroxy-3-methyl-2-oxopentanoate + NADPH <-> (2R,3R)-2,3-dihydroxy-3-methylpentanoate + NADP(+)  (intracellular)
   Genes: CL3_34650

12. (R)-2,3-Dihydroxy-3-methylbutanoate:NADP+ oxidoreductase (isomerizing), EC 1.1.1.86
   H(+) + 3-hydroxy-3-methyl-2-oxobutanoate + NADPH <-> NADP(+) + 2,3-dihydroxy-3-methylbutanoate  (intracellular)
   Genes: CL3_34650

13. R01652, EC 1.1.1.85
   H(+) + (2S)-2-isopropyl-3-oxosuccinate(2-) <-> CO(2) + 4-methyl-2-oxopentanoate  (intracellular)
   Genes: CL3_31370

14. (R)-2-Methylmalate hydro-lyase, EC 4.2.1.35
   H2O + citraconate(2-) <-> D-citramalate(2-)  (intracellular)
   Genes: CL3_34620

Subsystem: Valine, leucine and isoleucine biosynthesis